One subsystem of Automatically generated from KEGG database (eljungqvist/eciGEL), a genome-scale metabolic model of an organism or community that the file does not name: 9 reactions and 6 genes.

1. alpha-D-Glucose aldose-ketose-isomerase, EC 5.3.1.5
   alpha-D-Glucose <-> D-Fructose  (cytosol)
   Genes: IB49_01375
   Rhea 28549; KEGG R00878
   Note: Included by getKEGGModelForOrganism (using HMMs)

2. D-fructose 1-phosphate D-glyceraldehyde-3-phosphate-lyase, EC 4.1.2.13
   D-Fructose 1-phosphate <-> Glycerone phosphate + D-Glyceraldehyde  (cytosol)
   Genes: IB49_09485
   Rhea 30854; KEGG R02568
   Note: Included by getKEGGModelForOrganism (using HMMs)

3. L-rhamnofuranose:NAD+ 1-oxidoreductase, EC 1.1.1.173
   NAD+ + L-Rhamnofuranose -> NADH + H+ + L-Rhamnono-1,4-lactone  (cytosol)
   Genes: IB49_16180
   Rhea 12652; KEGG R03942
   Note: Included by getKEGGModelForOrganism (using HMMs)

4. D-allose-6-phosphate aldose-ketose-isomerase, EC 5.3.1.6
   D-Allose 6-phosphate <-> D-Allulose 6-phosphate  (cytosol)
   Genes: IB49_09400
   Rhea 28433; KEGG R09030
   Note: Included by getKEGGModelForOrganism (using HMMs)

5. R10690, EC 1.1.1.-
   NAD+ + 2-Dehydro-3-deoxy-L-fuconate <-> NADH + H+ + 2,4-Diketo-3-deoxy-L-fuconate  (cytosol)
   Genes: IB49_00335
   KEGG R10690
   Note: Included by getKEGGModelForOrganism (using HMMs)

6. L-2,4-diketo-3-deoxyrhamnoate hydrolase, EC 3.7.1.-
   H2O + 2,4-Diketo-3-deoxy-L-fuconate -> Pyruvate + H+ + (S)-Lactate  (cytosol)
   Genes: IB49_13750
   KEGG R10691
   Note: Included by getKEGGModelForOrganism (using HMMs)

7. 2-dehydro-3-deoxy-L-rhamnonate:NAD+ 4-oxidoreductase, EC 1.1.1.401
   NAD+ + 2-Dehydro-3-deoxy-L-rhamnonate <-> NADH + H+ + 2,4-Diketo-3-deoxy-L-fuconate  (cytosol)
   Genes: IB49_16180
   Rhea 36502; KEGG R11339
   Note: Included by getKEGGModelForOrganism (using HMMs)

8. L-rhamnose:NADP+ 1-oxidoreductase, EC 1.1.1.377, 1.1.1.378
   NADP+ + L-Rhamnose -> NADPH + H+ + L-Rhamnono-1,4-lactone  (cytosol)
   Genes: IB49_16180
   Rhea 42671; KEGG R10788
   Note: Included by getKEGGModelForOrganism (using HMMs)

9. L-rhamnose:NAD+ 1-oxidoreductase, EC 1.1.1.378
   NAD+ + L-Rhamnose -> NADH + H+ + L-Rhamnono-1,4-lactone  (cytosol)
   Genes: IB49_16180
   KEGG R10995
   Note: Included by getKEGGModelForOrganism (using HMMs)

Subsystem: Fructose and mannose metabolism